One subsystem of Gut microbiome atlas model msp_0105, a genome-scale metabolic model of Ruminococcus sp. CAG:177 (metagenomic species pangenome msp_0105): 3 reactions.
The model file names no subsystems; reactions are grouped by the subsystem or pathway that their identifiers have in BiGG, VMH, KEGG or MetaCyc, so a group may be only a fragment of its pathway.

- H2O + 3-phosphoadenylylsulfate => Phosphate + H+ + APS in the cytosol. 3'-Phospho-5'-adenylyl sulfate 3'(2')-phosphohydrolase (EC 3.1.3.7), no gene assigned.
- H2O + O2 + S => H+ + Sulfite in the cytosol. Sulfur:oxygen oxidoreductase (EC 1.13.11.18), no gene assigned.
- H2O + O2 + Sulfite => H2O2 + Sulfate + H+ in the cytosol. Sulfite:oxygen oxidoreductase (EC 1.8.3.1), no gene assigned.

Subsystem: Sulfur metabolism